Pathway: Riboflavin metabolism - Mycoplasmopsis californica HAZ160_1
KEGG pathway mcm00740
Organism: Mycoplasmopsis californica HAZ160_1 (Prokaryotes > Bacteria > Mycoplasmatota > Mycoplasmopsis)
Genes are placed on KEGG's reference pathway by orthology. The organism may not use every step.
Only part of this genome's gene assignments is listed here.
Class: Metabolism > Metabolism of cofactors and vitamins

[Reactions]
- 5-Amino-6-(5'-phospho-D-ribitylamino)uracil => 5-Amino-6-(1-D-ribitylamino)uracil. 5-Amino-6-(5'-phospho-D-ribitylamino)uracil + H2O <=> 5-Amino-6-(1-D-ribitylamino)uracil + Orthophosphate (R07280, EC 3.1.3.104). Catalysed by 5-amino-6-(5-phospho-D-ribitylamino)uracil phosphatase: cof (MCAL160_0123).
- Riboflavin => FMN. ATP + Riboflavin <=> ADP + FMN (R00549, EC 2.7.1.26). Catalysed by riboflavin kinase / FMN adenylyltransferase: ribF (MCAL160_0666).
- FMN => FAD. ATP + FMN <=> Diphosphate + FAD (R00161, EC 2.7.7.2). Catalysed by riboflavin kinase / FMN adenylyltransferase: ribF.
- FMN => Reduced FMN. Reduced FMN + NAD+ <=> FMN + NADH + H+ (R05705, EC 1.5.1.39). Catalysed by FMN reductase [NAD(P)H]: nfnB (MCAL160_0118).
- FMN => Reduced FMN. Reduced FMN + NADP+ <=> FMN + NADPH + H+ (R05706, EC 1.5.1.39). Catalysed by FMN reductase [NAD(P)H]: nfnB.
